NAD salvage pathway III (to nicotinamide riboside) in an organism or community that the file does not name
Subsystem of 376_genome (pavan-kumar-s/community_modelling), a genome-scale metabolic model of an organism or community that the file does not name. It holds 17 reactions and 3 genes.

reaction | equation | compartment | EC | gene rule | PMID
NAD+ phosphohydrolase | H2O + NAD => 2 H+ + AMP + Nicotinamide ribonucleotide | cytosol | 3.6.1.23, 3.6.1.9, 3.6.1.19 | NODE_1_963375_963800 or NODE_5_261420_261998 | -
Nicotinamide ribonucleotide phosphohydrolase | H2O + Nicotinamide ribonucleotide => Phosphate + N-Ribosylnicotinamide | cytosol | 3.1.3.5 | NODE_7_271597_270839 | -
Adenosine 5'-monophosphate phosphohydrolase | H2O + AMP => Phosphate + Adenosine | cytosol | 3.1.3.5 | NODE_7_271597_270839 | -
Cytidine-5'-monophosphate phosphohydrolase | H2O + CMP => Phosphate + Cytidine | cytosol | 3.1.3.5 | NODE_7_271597_270839 | -
Uridine 5'-monophosphate phosphohydrolase | H2O + UMP => Phosphate + Uridine | cytosol | 3.1.3.5 | NODE_7_271597_270839 | -
Inosine 5'-monophosphate phosphohydrolase | H2O + IMP => Phosphate + Inosine | cytosol | 3.1.3.5 | NODE_7_271597_270839 | -
Guanosine 5'-monophosphate phosphohydrolase | H2O + GMP => Phosphate + Guanosine | cytosol | 3.1.3.5 | NODE_7_271597_270839 | -
Thymidylate 5'-phosphohydrolase | H2O + dTMP => Phosphate + Thymidine | cytosol | 3.1.3.5 | NODE_7_271597_270839 | -
2'-Deoxycytidine 5'-monophosphate phosphohydrolase | H2O + dCMP => Phosphate + Deoxycytidine | cytosol | 3.1.3.5 | NODE_7_271597_270839 | -
2'-Deoxyguanosine 5'-monophosphate phosphohydrolase | H2O + dGMP => Phosphate + Deoxyguanosine | cytosol | 3.1.3.5 | NODE_7_271597_270839 | -
2'-Deoxyadenosine 5'-monophosphate phosphohydrolase | H2O + dAMP => Phosphate + Deoxyadenosine | cytosol | 3.1.3.5 | NODE_7_271597_270839 | -
2'-Deoxyuridine 5'-monophosphate phosphohydrolase | H2O + dUMP => Phosphate + Deoxyuridine | cytosol | 3.1.3.5 | NODE_7_271597_270839 | -
Xanthosine 5'-phosphate phosphohydrolase | H2O + XMP => Phosphate + Xanthosine | cytosol | 3.1.3.5 | NODE_7_271597_270839 | -
Deamino-NAD+ nucleotidohydrolase | H2O + Deamido-NAD => 2 H+ + AMP + Nicotinate ribonucleotide | cytosol | 3.6.1.23, 3.6.1.9, 3.6.1.19 | NODE_1_963375_963800 or NODE_5_261420_261998 | -
Nicotinate D-ribonucleotide phosphohydrolase | H2O + Nicotinate ribonucleotide => Phosphate + Nicotinate D-ribonucleoside | cytosol | 3.1.3.5 | NODE_7_271597_270839 | -
5'-ribonucleotide phosphohydrolase | H2O + 5'-Ribonucleotide => H+ + Phosphate + Ribonucleoside | cytosol | 3.1.3.5 | NODE_7_271597_270839 | -
5'-nucleotidase (dIMP) | H2O + dIMP => Phosphate + Deoxyinosine | cytosol | 3.1.3.5 | NODE_7_271597_270839 | -

Genes: NODE_1_963375_963800, NODE_5_261420_261998, NODE_7_271597_270839